One subsystem of C_acetobutylicum (DriesClose/Validation-PaRMMoSaHN), a genome-scale metabolic model of an organism or community that the file does not name: 4 reactions and 3 genes.

1. UDP-N-acetyl-D-glucosamine 2-epimerase, EC 5.1.3.14
   H2O + UDP-N-acetylglucosamine -> UDP + N-Acetyl-D-mannosamine  (cytosol)
   Genes: BCPNCO_14710 or BCPNCO_15645
   KEGG R00414; MetaNetX MNXR105025

2. UDP-N-acetyl-D-glucosamine 2-epimerase, EC 5.1.3.14
   UDP-N-acetylglucosamine <-> UDP-N-acetyl-D-mannosamine  (cytosol)
   Genes: BCPNCO_14710 or BCPNCO_15645
   MetaNetX MNXR105024

3. N-acetyl-D-mannosamine N-acetylmannosaminohydrolase, EC 5.1.3.14
   H2O + UDP-N-acetyl-D-mannosamine -> UDP + N-Acetyl-D-mannosamine  (cytosol)
   Genes: BCPNCO_14710 or BCPNCO_15645
   MetaNetX MNXR107680

4. UDP-N-acetyl-D-glucosamine:undecaprenyl-phosphate N-acetyl-D-glucosamine phosphotransferase, EC 2.7.8.33
   UDP-N-acetylglucosamine + Undecaprenylphosphate <-> UMP + Undecaprenyl diphospho N-acetyl-glucosamine  (cytosol)
   Genes: BCPNCO_14715

Genes: BCPNCO_14710, BCPNCO_15645, BCPNCO_14715

Subsystem: Salmonella enterica serotype O:54 O antigen biosynthesis